SRR9220700.asm1 (Gibbons-Lab/2021_microbiome_course_data): Pentose phosphate pathway
Organism: an organism or community that the file does not name
16 reactions and 22 genes.
The model file names no subsystems; reactions are grouped by the subsystem or pathway that their identifiers have in BiGG, VMH, KEGG or MetaCyc, so a group may be only a fragment of its pathway.

1. 2-dehydro-3-deoxy-phosphogluconate aldolase (EDA), EC 4.1.2.14, 4.1.2.55
   2-Dehydro-3-deoxy-D-gluconate 6-phosphate => Glyceraldehyde 3-phosphate + Pyruvate  (cytosol)
   Genes: k141_80_34

2. Transaldolase (TALA), EC 2.2.1.2
   Glyceraldehyde 3-phosphate + Sedoheptulose 7-phosphate <=> D-Erythrose 4-phosphate + D-Fructose 6-phosphate  (cytosol)
   Genes: k141_37_60 or k141_88_3

3. Sedoheptulose 1,7-bisphosphate D-glyceraldehyde-3-phosphate-lyase (FBA3), EC 4.1.2.13
   Sedoheptulose 1,7-bisphosphate <=> Dihydroxyacetone phosphate + D-Erythrose 4-phosphate  (cytosol)
   Genes: k141_10_56 or k141_11_301

4. Transketolase (TKT2), EC 2.2.1.1
   D-Erythrose 4-phosphate + D-Xylulose 5-phosphate <=> D-Fructose 6-phosphate + Glyceraldehyde 3-phosphate  (cytosol)
   Genes: k141_46_69 or k141_46_70 or k141_51_1 or k141_56_1 or (k141_46_69 and k141_46_70)

5. Transketolase (TKT1), EC 2.2.1.1
   Alpha-D-Ribose 5-phosphate + D-Xylulose 5-phosphate <=> Glyceraldehyde 3-phosphate + Sedoheptulose 7-phosphate  (cytosol)
   Genes: k141_46_69 or k141_46_70 or k141_51_1 or k141_56_1 or (k141_46_69 and k141_46_70)

6. Phosphofructokinase (s7p) (PFK_3), EC 2.7.1.11
   ATP + Sedoheptulose 7-phosphate => ADP + H+ + Sedoheptulose 1,7-bisphosphate  (cytosol)
   Genes: k141_11_11

7. Sedoheptulose-bisphosphatase (SBP), EC 3.1.3.11, 3.1.3.37
   H2O + Sedoheptulose 1,7-bisphosphate => Phosphate + Sedoheptulose 7-phosphate  (cytosol)
   Genes: k141_79_17

8. Glucose 6-phosphate dehydrogenase (G6PDH2r), EC 1.1.1.363, 1.1.1.49
   D-Glucose 6-phosphate + Nicotinamide adenine dinucleotide phosphate <=> 6-phospho-D-glucono-1,5-lactone + H+ + Nicotinamide adenine dinucleotide phosphate - reduced  (cytosol)
   Genes: k141_11_207

9. 6-phosphogluconolactonase (PGL), EC 3.1.1.31
   6-phospho-D-glucono-1,5-lactone + H2O => 6-Phospho-D-gluconate + H+  (cytosol)
   Genes: k141_11_207 or k141_33_170 or k141_46_120 or k141_65_64

10. Phosphogluconate dehydrogenase (GND), EC 1.1.1.351, 1.1.1.44
   6-Phospho-D-gluconate + Nicotinamide adenine dinucleotide phosphate => CO2 + Nicotinamide adenine dinucleotide phosphate - reduced + D-Ribulose 5-phosphate  (cytosol)
   Genes: k141_11_5

11. Ribulose 5-phosphate 3-epimerase (RPE), EC 5.1.3.1
   D-Ribulose 5-phosphate <=> D-Xylulose 5-phosphate  (cytosol)
   Genes: k141_51_85 or k141_88_2

12. Phosphoketolase (xylulose-5-phosphate utilizing) (PKETX)
   Phosphate + D-Xylulose 5-phosphate => Acetyl phosphate + Glyceraldehyde 3-phosphate + H2O  (cytosol)
   Genes: k141_60_14

13. Ribose-5-phosphate isomerase (RPI), EC 5.3.1.6
   Alpha-D-Ribose 5-phosphate <=> D-Ribulose 5-phosphate  (cytosol)
   Genes: k141_82_5

14. Glucose 6 phosphate isomerase (G6PI), EC 5.1.3.15, 5.3.1.9
   D-Glucose 6-phosphate <=> Beta D glucose 6 phosphate  (cytosol)
   Genes: k141_61_52

15. Beta-D-Glucose-6-phosphate NADP+ 1-oxoreductase (G6PBDH), EC 1.1.1.363, 1.1.1.49
   Beta D glucose 6 phosphate + Nicotinamide adenine dinucleotide phosphate => 6-phospho-D-glucono-1,5-lactone + H+ + Nicotinamide adenine dinucleotide phosphate - reduced  (cytosol)
   Genes: k141_11_207

16. PPM2_2
   2-deoxy-alpha-D-ribose 1-phosphate => 2-Deoxy-D-ribose 5-phosphate + 2 H+  (cytosol)
   Genes: k141_82_12